Reactions with no subsystem in Coraliomargarita akajimensis (strain DSM 45221 / IAM 15411 / JCM 23193 / KCTC 12865) (part 4 of 4)
Subsystem of Path2Models BMID000000141557, a genome-scale metabolic model of Coraliomargarita akajimensis (strain DSM 45221 / IAM 15411 / JCM 23193 / KCTC 12865). It holds 598 reactions and 451 genes.

459. MNXR20687_i
   acetoacetate + L-3-aminobutanoyl-CoA(3-) ⇌ acetyl-CoA(4-) + (5S)-5-amino-3-oxohexanoic acid zwitterion  (intracellular)

460. superoxide:superoxide oxidoreductase (MNXR4893_i), EC 1.15.1.1
   2 H(+) + 2 superoxide ⇌ hydrogen peroxide + dioxygen  (intracellular)
   Genes: MetaCyc_GI4D_1934_MONOMER

461. MNXR22215_i
   2 Fe(2+) + 2 dioxygen ⇌ 2 Fe(3+) + 2 superoxide  (intracellular)

462. MNXR62621_i
   H(+) + Fe(2+) + hydrogen peroxide ⇌ Fe(3+) + H2O + hydroxyl  (intracellular)

463. MNXR62372_i
   H(+) + 8-oxo-dGTP ⇌ dGTP(3-) + hydroxyl  (intracellular)

464. MNXR62371_i
   H(+) + 8-oxo-GTP ⇌ GTP + hydroxyl  (intracellular)

465. MNXR22505_i, EC 4.3.2.1
   L-canavanine + fumarate(2-) ⇌ canavaninosuccinate  (intracellular)
   Genes: MetaCyc_GI4D_3092_MONOMER

466. MNXR61965_i, EC 5.3.1.12
   keto-D-fructuronate ⇌ D-glucuronate  (intracellular)
   Genes: MetaCyc_GI4D_2916_MONOMER

467. MNXR22800_i
   2 a biotinylated [BCCP monomer] ⇌ a biotinylated [BCCP dimer]  (intracellular)

468. MNXR24306_i, EC 3.1.26.12
   a polycistronic tRNA precursor ⇌ a polycistronic tRNA precursor + a tRNA precursor with a 5' extension and a long 3' trailer  (intracellular)

469. MNXR61738_i, EC 3.2.2.21
   DNA + an alkylated nucleobase ⇌ an alkylated DNA + H2O  (intracellular)
   Genes: MetaCyc_GI4D_1221_MONOMER

470. MNXR36914_i, EC 3.2.2.23
   DNA + 2,6-diamino-5-formamido-4-hydroxypyrimidine ⇌ a DNA containing ring-opened 7-methylguanine + H2O  (intracellular)
   Genes: MetaCyc_GI4D_1581_MONOMER

471. ATP:nucleoside-diphosphate phosphotransferase (MNXR8314_i), EC 2.7.4.6
   H(+) + ATP + ribonucleoside diphosphate ⇌ ribonucleoside triphosphate + ADP  (intracellular)
   Genes: MetaCyc_GI4D_1679_MONOMER

472. citrate hydroxymutase (MNXR30608_i), EC 4.2.1.3
   isocitrate(3-) ⇌ citrate  (intracellular)
   Genes: Caka_0049

473. 3-isopropylmalate dehydratase (MNXR6217_i), EC 4.2.1.33
   (2S)-2-isopropylmalate(2-) ⇌ (2R,3S)-3-isopropylmalate(2-)  (intracellular)
   Genes: Caka_2810 or Caka_2811 or MetaCyc_GI4D_2864_MONOMER or MetaCyc_GI4D_2865_MONOMER

474. MNXR63873_i, EC 2.7.7.-
   single-stranded DNA ⇌ a short RNA Segment  (intracellular)
   Genes: MetaCyc_GI4D_1547_MONOMER

475. MNXR61727_i, EC 3.2.1.8
   H2O + a (1→4)-β-D-xylan ⇌ xylotetraose  (intracellular)
   Genes: MetaCyc_GI4D_1529_MONOMER

476. MNXR61705_i, EC 3.2.1.37
   H2O + xylotetraose ⇌ beta-D-xylose  (intracellular)
   Genes: MetaCyc_GI4D_987_MONOMER

477. MNXR2850_i, EC 5.3.1.12
   D-galacturonate ⇌ D-tagaturonate  (intracellular)
   Genes: MetaCyc_GI4D_2916_MONOMER

478. MNXR63918_i, EC 3.1.2.-
   H2O + 3-trans,5-cis-tetradecadienoyl-CoA ⇌ H(+) + CoA + 3-trans,5-cis-tetradecadienoate  (intracellular)

479. MNXR63919_i
   3-trans,5-cis-tetradecadienoyl-CoA ⇌ 2-trans,5-cis-tetradecadienoyl-CoA  (intracellular)

480. MNXR24269_i
   H2O + 2-trans,5-cis-tetradecadienoyl-CoA ⇌ 3-hydroxy-5-cis-tetradecenoyl-CoA  (intracellular)
   Genes: MetaCyc_GI4D_221_MONOMER

481. MNXR24087_i, EC 3.1.3.-
   H2O + a protein L-serine phosphate ⇌ a [protein]-L-serine + phosphate  (intracellular)
   Genes: MetaCyc_GI4D_346_MONOMER or MetaCyc_GI4D_1594_MONOMER or MetaCyc_GI4D_2798_MONOMER

482. MNXR2316_i, EC 6.3.3.2
   (6R)-5,10-methenyltetrahydrofolate + ADP + phosphate ⇌ (6S)-5-formyltetrahydrofolate(2-) + ATP  (intracellular)

483. MNXR49336_i, EC 5.2.1.8
   peptidylproline (ω = 180) ⇌ peptidylproline (ω = 0)  (intracellular)
   Genes: MetaCyc_GI4D_856_MONOMER or MetaCyc_GI4D_1124_MONOMER or MetaCyc_GI4D_2211_MONOMER or MetaCyc_GI4D_2413_MONOMER or MetaCyc_GI4D_1150_MONOMER or MetaCyc_GI4D_1427_MONOMER or MetaCyc_GI4D_2784_MONOMER

484. MNXR32942_i, EC 5.3.1.5
   aldehydo-D-xylose ⇌ D-xylulose  (intracellular)
   Genes: MetaCyc_GI4D_1449_MONOMER

485. MNXR5372_i, EC 2.7.1.17
   H(+) + D-xylulose 5-phosphate(2-) + ADP ⇌ ATP + D-xylulose  (intracellular)
   Genes: MetaCyc_GI4D_1450_MONOMER

486. MNXR24324_i, EC 3.1.13.1
   AMP + RNase II substrate with no poly-A tail ⇌ RNase II poly-A substrate mRNA  (intracellular)
   Genes: MetaCyc_GI4D_1365_MONOMER

487. MNXR62083_i, EC 2.4.2.2
   H(+) + pyrimidine nucleoside + phosphate ⇌ alpha-D-ribose 1-phosphate(2-) + pyrimidine nucleobase  (intracellular)
   Genes: MetaCyc_GI4D_2643_MONOMER

488. RXN-14006
   S-methyl-5-thio-D-ribulose 1-phosphate(2-) ⇌ 1-methylthio-xylulose 5-phosphate: C6H11O7PS  (intracellular)

489. MNXR22139_i, EC 3.2.1.81
   H2O + an agarose ⇌ neoagarotetraose + neoagarohexaose  (intracellular)
   Genes: MetaCyc_GI4D_477_MONOMER or MetaCyc_GI4D_54_MONOMER or MetaCyc_GI4D_365_MONOMER or MetaCyc_GI4D_370_MONOMER or MetaCyc_GI4D_372_MONOMER or MetaCyc_GI4D_377_MONOMER or MetaCyc_GI4D_478_MONOMER or MetaCyc_GI4D_495_MONOMER or MetaCyc_GI4D_555_MONOMER or MetaCyc_GI4D_612_MONOMER or MetaCyc_GI4D_982_MONOMER or MetaCyc_GI4D_1004_MONOMER or MetaCyc_GI4D_1274_MONOMER

490. MNXR22138_i, EC 3.2.1.81
   H2O + an agarose ⇌ neoagarobiose + neoagarotetraose  (intracellular)
   Genes: MetaCyc_GI4D_477_MONOMER or MetaCyc_GI4D_54_MONOMER or MetaCyc_GI4D_365_MONOMER or MetaCyc_GI4D_370_MONOMER or MetaCyc_GI4D_372_MONOMER or MetaCyc_GI4D_377_MONOMER or MetaCyc_GI4D_478_MONOMER or MetaCyc_GI4D_495_MONOMER or MetaCyc_GI4D_555_MONOMER or MetaCyc_GI4D_612_MONOMER or MetaCyc_GI4D_982_MONOMER or MetaCyc_GI4D_1004_MONOMER or MetaCyc_GI4D_1274_MONOMER

491. MNXR22141_i, EC 3.2.1.159
   beta-D-galactose + 3,6-anhydro-α-L-galactopyranose ⇌ neoagarobiose + H2O  (intracellular)
   Genes: MetaCyc_GI4D_373_MONOMER

492. MNXR22142_i, EC 3.2.1.159
   H2O + neoagarotetraose ⇌ agarotriose + 3,6-anhydro-α-L-galactopyranose  (intracellular)
   Genes: MetaCyc_GI4D_373_MONOMER

493. MNXR8724_i, EC 3.2.1.159
   H2O + neoagarohexaose ⇌ agaropentaose + 3,6-anhydro-α-L-galactopyranose  (intracellular)
   Genes: MetaCyc_GI4D_373_MONOMER

494. MNXR36885_i, EC 3.2.1.159
   H2O + a neoagaro-oligosaccharide ⇌ agarobiose + 3,6-anhydro-α-L-galactopyranose + D-galactopyranose  (intracellular)
   Genes: MetaCyc_GI4D_373_MONOMER

495. MNXR19797_i, EC 3.2.1.81
   H2O + an agarose ⇌ a neoagaro-oligosaccharide  (intracellular)
   Genes: MetaCyc_GI4D_477_MONOMER or MetaCyc_GI4D_54_MONOMER or MetaCyc_GI4D_365_MONOMER or MetaCyc_GI4D_370_MONOMER or MetaCyc_GI4D_372_MONOMER or MetaCyc_GI4D_377_MONOMER or MetaCyc_GI4D_478_MONOMER or MetaCyc_GI4D_495_MONOMER or MetaCyc_GI4D_555_MONOMER or MetaCyc_GI4D_612_MONOMER or MetaCyc_GI4D_982_MONOMER or MetaCyc_GI4D_1004_MONOMER or MetaCyc_GI4D_1274_MONOMER

496. MNXR22137_i, EC 3.2.1.178
   α-L-galactopyranose-6-sulfate-(1,3)-β-D-galactose + a neoagaro-oligosaccharide ⇌ a porphyran + H2O  (intracellular)
   Genes: MetaCyc_GI4D_379_MONOMER

497. MNXR19906_i, EC 3.4.21.88
   cleaved repressor LexA ⇌ repressor LexA  (intracellular)
   Genes: MetaCyc_GI4D_1250_MONOMER

498. MNXR62348_i, EC 3.4.16.4
   a peptidoglycan dimer (meso-diaminopimelate containing) + 2 H2O ⇌ a peptidoglycan with D,D cross-links (meso-diaminopimelate containing) + 2 D-alanine zwitterion + Undecaprenyl diphosphate  (intracellular)
   Genes: MetaCyc_GI4D_3122_MONOMER

499. MNXR21182_i
   4 H2O + 2 a peptidoglycan dimer (mycobacteria) ⇌ H(+) + a peptidoglycan with D,D cross-links (mycobacteria) + 4 D-alanine zwitterion + ω, mono-trans,octa-cis-decaprenyl diphosphate  (intracellular)

500. MNXR21372_i, EC 2.4.1.-
   H(+) + ω, mono-trans,octa-cis-decaprenyl diphosphate + a peptidoglycan dimer (mycobacteria) ⇌ 2 N-acetylglucosamine--N-acetylmuramyl-(pentapeptide) pyrophosphoryl-decaprenol  (intracellular)

501. MNXR62270_i, EC 2.4.1.227
   H(+) + N-acetylglucosamine--N-acetylmuramyl-(pentapeptide) pyrophosphoryl-decaprenol + UDP ⇌ N-acetylmuramoyl-pentapeptide-diphospho-decaprenol + UDP-N-acetyl-alpha-D-glucosamine(2-)  (intracellular)
   Genes: MetaCyc_GI4D_3129_MONOMER

502. MNXR62269_i, EC 2.7.8.-
   UDP-N-acetylmuramoyl-L-alanyl-D-glutamyl-6-carboxy-L-lysyl-D-alanyl-D-alanine + trans,octacis-decaprenyl phosphate ⇌ N-acetylmuramoyl-pentapeptide-diphospho-decaprenol + UMP(2-)  (intracellular)
   Genes: MetaCyc_GI4D_3125_MONOMER

503. MNXR37391_i, EC 2.7.8.13
   ditrans,octacis-undecaprenyl phosphate + UDP-N-acetylmuramoyl-L-alanyl-γ-D-glutamyl-L-lysyl-D-alanine ⇌ N-acetylmuramoyl-L-alanyl-γ-D-glutamyl-L-lysyl- D-alanyl-diphosphoundecaprenol + UMP(2-)  (intracellular)
   Genes: MetaCyc_GI4D_3125_MONOMER

504. MNXR62354_i, EC 2.4.1.227
   H(+) + N-acetylmuramoyl-L-alanyl-D-glutamyl-L-lysyl-D-alanine-diphosphoundecaprenyl-N-acetylglucosamine + UDP ⇌ N-acetylmuramoyl-L-alanyl-γ-D-glutamyl-L-lysyl- D-alanyl-diphosphoundecaprenol + UDP-N-acetyl-alpha-D-glucosamine(2-)  (intracellular)
   Genes: MetaCyc_GI4D_3129_MONOMER

505. MNXR36198_i, EC 2.7.8.13
   UDP-N-acetylmuramoyl-L-alanyl-gamma-D-glutamyl-L-lysyl-D-alanyl-D-alanine(3-) + ditrans,octacis-undecaprenyl phosphate ⇌ undecaprenyldiphosphonato-N-acetylmuramoyl-L-alanyl-D-gamma-glutamyl-L-lysyl-D-alanyl-D-alanine + UMP(2-)  (intracellular)
   Genes: MetaCyc_GI4D_3125_MONOMER

506. MNXR61617_i, EC 2.7.8.6
   UMP(2-) + α-D-galactosyl-diphosphoundecaprenol ⇌ ditrans,octacis-undecaprenyl phosphate + UDP-alpha-D-galactose  (intracellular)
   Genes: MetaCyc_GI4D_410_MONOMER

507. MNXR63857_i, EC 2.4.2.43
   2 4-amino-4-deoxy-alpha-L-arabinopyranosyl ditrans,octacis-undecaprenyl phosphate + Kdo2-lipid A(6-) ⇌ (beta-L-Ara4N)2-(KDO)2-lipid A(2-) + 2 ditrans,octacis-undecaprenyl phosphate  (intracellular)
   Genes: MetaCyc_GI4D_1756_MONOMER

508. MNXR21181_i
   4 H2O + 2 a peptidoglycan dimer (mycobacteria) ⇌ H(+) + a peptidoglycan with L,D cross-links (mycobacteria) + 4 D-alanine zwitterion + ω, mono-trans,octa-cis-decaprenyl diphosphate  (intracellular)

509. MNXR61525_i, EC 2.4.1.129
   undecaprenyldiphosphonato-N-acetyl-(N-acetylglucosaminyl)muramoyl-L-alanyl-gamma-D-glutamyl-L-lysyl-D-alanyl-D-alanine + peptidoglycan ⇌ peptidoglycan + Undecaprenyl diphosphate  (intracellular)
   Genes: MetaCyc_GI4D_2005_MONOMER or MetaCyc_GI4D_3122_MONOMER

510. MNXR62355_i, EC 2.4.1.129
   H(+) + a peptidoglycan dimer (tetrapeptide) + Undecaprenyl diphosphate ⇌ 2 N-acetylmuramoyl-L-alanyl-D-isoglutaminyl-N-(β-D-asparaginyl)-L-lysyl-D-alanine-diphosphoundecaprenyl-N-acetylglucosamine  (intracellular)
   Genes: MetaCyc_GI4D_2005_MONOMER or MetaCyc_GI4D_3122_MONOMER

511. MNXR62347_i, EC 2.4.1.129
   H(+) + a peptidoglycan dimer (S. aureus) + Undecaprenyl diphosphate ⇌ 2 undecaprenyldiphospho-N-acetyl-(N-acetylglucosaminyl)muramoyl-L-alanyl-D-isoglutaminyl-(glycyl)5-L-lysyl-D-alanyl-D-alanine  (intracellular)
   Genes: MetaCyc_GI4D_2005_MONOMER or MetaCyc_GI4D_3122_MONOMER

512. MNXR63920_i, EC 2.4.1.129
   H(+) + a peptidoglycan dimer (meso-diaminopimelate containing) + Undecaprenyl diphosphate ⇌ 2 N-acetylmuramoyl-L-alanyl-D-glutamyl-meso-2,6-diaminopimelyl-D-alanyl-D-alanine-diphosphoundecaprenyl-N-acetylglucosamine  (intracellular)
   Genes: MetaCyc_GI4D_2005_MONOMER or MetaCyc_GI4D_3122_MONOMER

513. MNXR62357_i, EC 2.4.1.129
   H(+) + a peptidoglycan dimer (E. faeciums) + Undecaprenyl diphosphate ⇌ 2 N-acetylmuramoyl-L-alanyl-D-isoglutaminyl-N-(β-D-asparaginyl)-L-lysyl-D-alanyl-D-alanine-diphosphoundecaprenyl-N-acetylglucosamine  (intracellular)
   Genes: MetaCyc_GI4D_2005_MONOMER or MetaCyc_GI4D_3122_MONOMER

514. MNXR19561_i, EC 2.7.10.1, 2.7.10.2
   H(+) + ADP + a protein-L-tyrosine phosphate ⇌ ATP + a [protein]-L-tyrosine  (intracellular)
   Genes: MetaCyc_GI4D_2479_MONOMER

515. MNXR20666_i, EC 3.1.3.48
   H2O + a protein-L-tyrosine phosphate ⇌ a [protein]-L-tyrosine + phosphate  (intracellular)
   Genes: MetaCyc_GI4D_387_MONOMER or MetaCyc_GI4D_1799_MONOMER or MetaCyc_GI4D_2059_MONOMER or MetaCyc_GI4D_2926_MONOMER

516. MNXR22149_i, EC 3.2.1.-
   neocarratetraose 4-O-sulfate + H2O ⇌ neocarrabiose + neocarrabiose sulfate  (intracellular)

517. MNXR22153_i, EC 3.1.6.-
   H2O + neocarrabiose sulfate ⇌ H(+) + neocarrabiose + sulfate  (intracellular)

518. MNXR22150_i, EC 3.1.6.-
   H(+) + neocarratetraose 4-O-sulfate + sulfate ⇌ neocarratetraose 4-O-disulfate + H2O  (intracellular)

519. MNXR19799_i, EC 3.2.1.83
   neocarratetraose 4-O-disulfate + neocarrabiose sulfate ⇌ κ-carrageenose + H2O  (intracellular)
   Genes: MetaCyc_GI4D_444_MONOMER

520. aryl-sulfate sulfohydrolase (MNXR59230_i), EC 3.1.6.1
   H(+) + phenol + sulfate ⇌ aryl sulfate + H2O  (intracellular)
   Genes: MetaCyc_GI4D_33_MONOMER or MetaCyc_GI4D_38_MONOMER or MetaCyc_GI4D_230_MONOMER or MetaCyc_GI4D_232_MONOMER or MetaCyc_GI4D_233_MONOMER or MetaCyc_GI4D_235_MONOMER or MetaCyc_GI4D_259_MONOMER or MetaCyc_GI4D_368_MONOMER or MetaCyc_GI4D_374_MONOMER or MetaCyc_GI4D_375_MONOMER or MetaCyc_GI4D_378_MONOMER or MetaCyc_GI4D_379_MONOMER or MetaCyc_GI4D_424_MONOMER or MetaCyc_GI4D_426_MONOMER or MetaCyc_GI4D_427_MONOMER or MetaCyc_GI4D_428_MONOMER or MetaCyc_GI4D_429_MONOMER or MetaCyc_GI4D_431_MONOMER or MetaCyc_GI4D_432_MONOMER or MetaCyc_GI4D_463_MONOMER or MetaCyc_GI4D_464_MONOMER or MetaCyc_GI4D_466_MONOMER or MetaCyc_GI4D_479_MONOMER or MetaCyc_GI4D_480_MONOMER or MetaCyc_GI4D_485_MONOMER or MetaCyc_GI4D_502_MONOMER or MetaCyc_GI4D_503_MONOMER or MetaCyc_GI4D_504_MONOMER or MetaCyc_GI4D_506_MONOMER or MetaCyc_GI4D_507_MONOMER or MetaCyc_GI4D_523_MONOMER or MetaCyc_GI4D_534_MONOMER or MetaCyc_GI4D_602_MONOMER or MetaCyc_GI4D_604_MONOMER or MetaCyc_GI4D_606_MONOMER or MetaCyc_GI4D_607_MONOMER or MetaCyc_GI4D_608_MONOMER or MetaCyc_GI4D_627_MONOMER or MetaCyc_GI4D_628_MONOMER or MetaCyc_GI4D_800_MONOMER or MetaCyc_GI4D_1048_MONOMER or MetaCyc_GI4D_1049_MONOMER or MetaCyc_GI4D_2219_MONOMER or MetaCyc_GI4D_2228_MONOMER or MetaCyc_GI4D_2235_MONOMER or MetaCyc_GI4D_2734_MONOMER or MetaCyc_GI4D_2825_MONOMER or MetaCyc_GI4D_3181_MONOMER or MetaCyc_GI4D_3184_MONOMER

521. MNXR63856_i
   sn-glycerol 1-phosphate(2-) + a diacylglycerol prolipoprotein ⇌ a prolipoprotein + sn-glycerol 3-phosphate(2-)  (intracellular)
   Genes: MetaCyc_GI4D_2509_MONOMER

522. MNXR20822_i, EC 2.3.1.-
   a (R)-3-hydroxycerotoyl-[acp] ⇌ a trans-hexacos-2-enoyl-[acp] + H2O  (intracellular)

523. MNXR22956_i, EC 4.2.1.17
   a cis-2-enoyl-CoA + H2O ⇌ a (3R)-3-hydroxyacyl-CoA  (intracellular)
   Genes: MetaCyc_GI4D_221_MONOMER

524. MNXR22911_i, EC 4.2.1.119
   H2O + a trans-2-enoyl-CoA ⇌ a (3R)-3-hydroxyacyl-CoA  (intracellular)
   Genes: MetaCyc_GI4D_221_MONOMER

525. D-arabinose-5-phosphate aldose-ketose-isomerase (MNXR300_i), EC 5.3.1.13
   D-arabinose 5-phosphate ⇌ D-ribulose 5-phosphate(2-)  (intracellular)
   Genes: MetaCyc_GI4D_2392_MONOMER

526. MNXR21330_i, EC 4.2.1.17
   H2O + 4-coumaroyl-CoA ⇌ 3-(4-hydroxyphenyl)-3-hydroxy-propionyl-CoA  (intracellular)
   Genes: MetaCyc_GI4D_221_MONOMER

527. MNXR62226_i, EC 4.1.2.25
   glycolaldehyde + 2-amino-6-(hydroxymethyl)-7,8-dihydropteridin-4-ol ⇌ 7,8-dihydromonapterin  (intracellular)
   Genes: MetaCyc_GI4D_2438_MONOMER

528. MNXR20567_i, EC 2.7.1.59
   H(+) + N-acetyl-D-glucosamine 6-phosphate + ADP ⇌ N-acetyl-beta-D-glucosamine + ATP  (intracellular)
   Genes: MetaCyc_GI4D_672_MONOMER

529. MNXR20333_i, EC 4.2.1.17, 4.2.1.74
   H2O + a trans-2-enoyl-CoA ⇌ a (3S)-3-hydroxyacyl-CoA  (intracellular)
   Genes: MetaCyc_GI4D_221_MONOMER

530. MNXR62029_i, EC 4.2.1.17
   H2O + methylacrylyl-CoA ⇌ 3-hydroxy-2-methylpropanoyl-CoA(4-)  (intracellular)
   Genes: MetaCyc_GI4D_221_MONOMER

531. MNXR24138_i, EC 4.2.99.18
   a DNA containing a apyrimidinic site ⇌ a damaged DNA pyrimidine  (intracellular)
   Genes: MetaCyc_GI4D_1656_MONOMER or MetaCyc_GI4D_2280_MONOMER

532. MNXR20028_i, EC 4.2.99.18
   a 3'-terminal unsaturated sugar + a 5'-phosphopolynucleotide ⇌ a DNA containing abasic site  (intracellular)
   Genes: MetaCyc_GI4D_1656_MONOMER or MetaCyc_GI4D_2280_MONOMER

533. MNXR62919_i, EC 3.1.3.27
   H2O + phosphatidylglycerophosphate (1-octadecenoyl(9Z), 2-palmitoyl) ⇌ phosphate + 1-18:1-2-16:0-phosphatidylglycerol  (intracellular)
   Genes: MetaCyc_GI4D_1203_MONOMER

534. MNXR24216_i, EC 3.2.2.20
   3-methyladenine + a DNA containing a purinic site ⇌ a DNA with alkylated adenine + H2O  (intracellular)
   Genes: MetaCyc_GI4D_2271_MONOMER

535. MNXR63884_i, EC 3.2.1.33
   H2O + limit dextrin ⇌ alpha-maltotetraose + a debranched limit dextrin  (intracellular)
   Genes: MetaCyc_GI4D_1650_MONOMER

536. MNXR19762_i, EC 3.2.1.33
   beta-D-glucose + a debranched limit dextrin ⇌ a limit dextrin with short branches + H2O  (intracellular)

537. MNXR63669_i, EC 2.4.1.25
   limit dextrin ⇌ a limit dextrin with short branches  (intracellular)
   Genes: MetaCyc_GI4D_697_MONOMER

538. MNXR37839_i, EC 2.4.1.1
   alpha-D-glucose 1-phosphate(2-) ⇌ a debranched limit dextrin + phosphate  (intracellular)
   Genes: MetaCyc_GI4D_1645_MONOMER

539. MNXR39730_i, EC 2.4.1.25
   beta-D-glucose + alpha-maltotetraose ⇌ alpha-maltotriose + beta-maltose  (intracellular)
   Genes: MetaCyc_GI4D_697_MONOMER

540. MNXR39720_i, EC 3.2.1.20
   H2O + alpha-maltotriose ⇌ beta-maltose + alpha-D-glucose  (intracellular)

541. MNXR62566_i, EC 2.4.1.25
   linear maltodextrin + alpha-D-glucose ⇌ linear maltodextrin + beta-maltose  (intracellular)
   Genes: MetaCyc_GI4D_697_MONOMER

542. MNXR63227_i, EC 3.2.1.68
   H2O + glycogen ⇌ linear maltodextrin  (intracellular)
   Genes: MetaCyc_GI4D_1650_MONOMER

543. MNXR61837_i, EC 5.4.99.15
   linear maltodextrin ⇌ a maltooligosyl-trehalose  (intracellular)

544. MNXR61690_i, EC 3.2.1.141
   alpha,alpha-trehalose + linear maltodextrin ⇌ a maltooligosyl-trehalose  (intracellular)
   Genes: MetaCyc_GI4D_773_MONOMER

545. 1,4-alpha-D-Glucan:orthophosphate alpha-D-glucosyltransferase (MNXR59286_i), EC 2.4.1.1
   linear maltodextrin + phosphate ⇌ linear maltodextrin + alpha-D-glucose 1-phosphate(2-)  (intracellular)
   Genes: MetaCyc_GI4D_1645_MONOMER

546. MNXR62565_i, EC 3.2.1.-
   starch + H2O ⇌ D-glucopyranose + linear maltodextrin + beta-maltose  (intracellular)
   Genes: MetaCyc_GI4D_773_MONOMER

547. MNXR61672_i, EC 3.2.1.1
   starch + H2O ⇌ glucose + beta-maltose  (intracellular)
   Genes: MetaCyc_GI4D_773_MONOMER

548. MNXR61962_i, EC 5.3.1.5
   D-glucopyranose ⇌ keto-D-fructose  (intracellular)
   Genes: MetaCyc_GI4D_1449_MONOMER

549. MNXR62592_i, EC 2.4.1.25
   alpha-maltotriose + glucan ⇌ D-glucopyranose + glucan  (intracellular)
   Genes: MetaCyc_GI4D_697_MONOMER

550. MNXR37313_i
   beta-D-glucose 1-phosphate(2-) ⇌ alpha-D-glucose 1-phosphate(2-)  (intracellular)

551. MNXR61973_i, EC 2.4.1.1
   limit dextrin + alpha-D-glucose 1-phosphate(2-) ⇌ glycogen + phosphate  (intracellular)
   Genes: MetaCyc_GI4D_1645_MONOMER

552. MNXR61970_i, EC 2.4.1.18
   alpha-D-glucose ⇌ glycogen  (intracellular)
   Genes: MetaCyc_GI4D_941_MONOMER

553. MNXR37145_i, EC 2.4.1.1
   alpha-maltotetraose + alpha-D-glucose 1-phosphate(2-) ⇌ glycogen + phosphate  (intracellular)
   Genes: MetaCyc_GI4D_1645_MONOMER

554. MNXR37629_i, EC 2.4.1.1
   a long-linear glucan + phosphate ⇌ a long-linear glucan + alpha-D-glucose 1-phosphate(2-)  (intracellular)
   Genes: MetaCyc_GI4D_1645_MONOMER

555. MNXR22483_i, EC 2.4.1.25
   a long-linear glucan + alpha-D-glucose ⇌ a short glucan  (intracellular)
   Genes: MetaCyc_GI4D_697_MONOMER

556. MNXR22480_i, EC 3.2.1.1
   H2O + a long-linear glucan ⇌ a short glucan  (intracellular)
   Genes: MetaCyc_GI4D_773_MONOMER

557. MNXR37560_i, EC 2.4.1.1
   a linear malto-oligosaccharide + phosphate ⇌ a linear malto-oligosaccharide + alpha-D-glucose 1-phosphate(2-)  (intracellular)
   Genes: MetaCyc_GI4D_1645_MONOMER

558. MNXR39737_i, EC 2.4.1.1
   alpha-maltotriose + alpha-D-glucose 1-phosphate(2-) ⇌ alpha-maltotetraose + phosphate  (intracellular)
   Genes: MetaCyc_GI4D_1645_MONOMER

559. MNXR63885_i, EC 2.4.1.1
   phosphate + alpha-D-glucose ⇌ alpha-D-glucose 1-phosphate(2-) + alpha-D-glucose  (intracellular)
   Genes: MetaCyc_GI4D_1645_MONOMER

560. MNXR61972_i, EC 2.4.1.21
   ADP + alpha-D-glucose ⇌ ADP-D-glucose + alpha-D-glucose  (intracellular)
   Genes: MetaCyc_GI4D_1137_MONOMER

561. MNXR14470_i, EC 3.2.1.-, 3.2.1.20, 3.2.1.3
   H2O + nigerose ⇌ 2 alpha-D-glucose  (intracellular)
   Genes: MetaCyc_GI4D_57_MONOMER or MetaCyc_GI4D_59_MONOMER or MetaCyc_GI4D_71_MONOMER or MetaCyc_GI4D_228_MONOMER or MetaCyc_GI4D_229_MONOMER or MetaCyc_GI4D_366_MONOMER or MetaCyc_GI4D_369_MONOMER or MetaCyc_GI4D_435_MONOMER or MetaCyc_GI4D_460_MONOMER or MetaCyc_GI4D_482_MONOMER or MetaCyc_GI4D_492_MONOMER or MetaCyc_GI4D_508_MONOMER or MetaCyc_GI4D_538_MONOMER or MetaCyc_GI4D_539_MONOMER or MetaCyc_GI4D_609_MONOMER or MetaCyc_GI4D_611_MONOMER or MetaCyc_GI4D_636_MONOMER or MetaCyc_GI4D_759_MONOMER or MetaCyc_GI4D_837_MONOMER or MetaCyc_GI4D_987_MONOMER or MetaCyc_GI4D_998_MONOMER or MetaCyc_GI4D_1017_MONOMER or MetaCyc_GI4D_1650_MONOMER or MetaCyc_GI4D_3177_MONOMER

562. MNXR61734_i, EC 3.2.1.1, 3.2.1.98
   H2O + alpha-D-glucose ⇌ alpha-maltohexaose + alpha-D-glucose  (intracellular)
   Genes: MetaCyc_GI4D_773_MONOMER

563. MNXR61869_i, EC 3.2.1.1
   H2O + alpha-D-glucose ⇌ alpha-maltopentaose + alpha-D-glucose  (intracellular)
   Genes: MetaCyc_GI4D_773_MONOMER

564. MNXR24544_i, EC 2.3.1.-
   a (R)-3-hydroxylignoceroyl-[acp] ⇌ a trans-tetracos-2-enoyl-[acp] + H2O  (intracellular)

565. MNXR24494_i, EC 2.3.1.-
   a (R)-3-hydroxyarachidoyl-[acp] ⇌ a trans-eicos-2-enoyl-[acp] + H2O  (intracellular)

566. MNXR48354_i, EC 5.4.99.12
   a tRNA pseudouridine38-40 ⇌ a tRNA uridine38-40  (intracellular)
   Genes: MetaCyc_GI4D_1824_MONOMER or MetaCyc_GI4D_1826_MONOMER or MetaCyc_GI4D_2008_MONOMER

567. MNXR19655_i, EC 3.1.22.4
   DNA combined with exogenous DNA to form a recombinational junction ⇌ resolution of recombinational junction formation of two intact strands  (intracellular)
   Genes: MetaCyc_GI4D_2537_MONOMER or MetaCyc_GI4D_2007_MONOMER

568. MNXR63859_i, EC 3.1.11.5
   double-stranded DNA ⇌ a 5'-phosphooligonucleotide  (intracellular)
   Genes: MetaCyc_GI4D_196_MONOMER or MetaCyc_GI4D_197_MONOMER or MetaCyc_GI4D_198_MONOMER or MetaCyc_GI4D_1955_MONOMER

569. MNXR61929_i, EC 4.1.99.3
   cyclobutadipyrimidine ⇌ DNA-Adjacent-Pyrimidines  (intracellular)
   Genes: MetaCyc_GI4D_1946_MONOMER

570. MNXR26369_i, EC 6.3.2.10
   H(+) + UDP-N-acetylmuramoyl-L-alanyl-gamma-D-glutamyl-L-lysyl-D-alanyl-D-alanine(3-) + ADP + phosphate ⇌ ATP + D-alanyl-D-alanine + UDP-N-acetylmuramoyl-L-alanyl-D-gamma-glutamyl-L-lysine(3-)  (intracellular)
   Genes: MetaCyc_GI4D_3124_MONOMER

571. MNXR20037_i, EC 5.3.3.14
   a cis-Δ3-decenoyl-[acp] ⇌ a trans-Δ2-decenoyl-[acp]  (intracellular)

572. Nucleoside-2',3'-cyclic-phosphate 3'-nucleotidohydrolase (MNXR56468_i), EC 3.1.4.16
   H2O + a nucleoside 2',3'-cyclic phosphate ⇌ H(+) + nucleoside 3'-phosphate  (intracellular)
   Genes: MetaCyc_GI4D_1911_MONOMER

573. MNXR8754_i, EC 5.1.3.3, 5.1.3.-
   beta-D-galactose ⇌ alpha-D-galactose  (intracellular)
   Genes: MetaCyc_GI4D_2167_MONOMER or MetaCyc_GI4D_815_MONOMER

574. MNXR20373_i, EC 2.7.1.6
   H(+) + alpha-D-galactose 1-phosphate(2-) + ADP ⇌ ATP + alpha-D-galactose  (intracellular)
   Genes: MetaCyc_GI4D_705_MONOMER

575. MNXR22310_i, EC 5.3.3.1
   cholest-4-en-3-one ⇌ cholest-5-en-3-one  (intracellular)
   Genes: MetaCyc_GI4D_2523_MONOMER

576. MNXR56429_i, EC 3.1.3.3
   H(+) + serine zwitterion + phosphate ⇌ H(+) + O-phosphonatooxyserine(2-) + H2O  (intracellular)
   Genes: MetaCyc_GI4D_1921_MONOMER

577. ATP:protein phosphotransferase (MNXR59119_i), EC 2.7.1.13, 2.7.11.1, 2.7.11.10, 2.7.11.11, 2.7.11.12, 2.7.11.13, 2.7.11.17, 2.7.11.21, 2.7.11.22, 2.7.11.24, 2.7.11.25, 2.7.11.30, 2.7.11.8, 2.7.11.9, 2.7.12.1, 2.7.12.2
   ATP + protein polypeptide chain ⇌ a phosphoprotein + ADP  (intracellular)
   Genes: MetaCyc_GI4D_184_MONOMER or MetaCyc_GI4D_724_MONOMER or MetaCyc_GI4D_1067_MONOMER or MetaCyc_GI4D_1210_MONOMER or MetaCyc_GI4D_1625_MONOMER or MetaCyc_GI4D_1974_MONOMER or MetaCyc_GI4D_3175_MONOMER or MetaCyc_GI4D_3193_MONOMER

578. MNXR49662_i, EC 3.2.1.4
   cellodextrin ⇌ cellulose + H2O  (intracellular)
   Genes: MetaCyc_GI4D_57_MONOMER or MetaCyc_GI4D_59_MONOMER or MetaCyc_GI4D_71_MONOMER or MetaCyc_GI4D_228_MONOMER or MetaCyc_GI4D_229_MONOMER or MetaCyc_GI4D_366_MONOMER or MetaCyc_GI4D_369_MONOMER or MetaCyc_GI4D_435_MONOMER or MetaCyc_GI4D_460_MONOMER or MetaCyc_GI4D_482_MONOMER or MetaCyc_GI4D_492_MONOMER or MetaCyc_GI4D_508_MONOMER or MetaCyc_GI4D_538_MONOMER or MetaCyc_GI4D_539_MONOMER or MetaCyc_GI4D_609_MONOMER or MetaCyc_GI4D_611_MONOMER or MetaCyc_GI4D_636_MONOMER or MetaCyc_GI4D_759_MONOMER or MetaCyc_GI4D_837_MONOMER or MetaCyc_GI4D_987_MONOMER or MetaCyc_GI4D_998_MONOMER or MetaCyc_GI4D_1017_MONOMER or MetaCyc_GI4D_1650_MONOMER or MetaCyc_GI4D_3177_MONOMER

579. MNXR61838_i, EC 5.99.1.3
   ATP + double-stranded DNA ⇌ a negatively supercoiled DNA + ADP + phosphate  (intracellular)
   Genes: MetaCyc_GI4D_699_MONOMER or MetaCyc_GI4D_701_MONOMER or MetaCyc_GI4D_745_MONOMER

580. MNXR20040_i, EC 5.99.1.2
   a negatively supercoiled DNA ⇌ a relaxed DNA  (intracellular)
   Genes: MetaCyc_GI4D_208_MONOMER

581. MNXR22368_i, EC 5.3.3.1
   3-oxo-24-ethyl-cholest-5-ene ⇌ 3-oxo-24-ethyl-cholest-4-ene  (intracellular)

582. MNXR62032_i, EC 5.1.99.1
   (S)-methylmalonyl-CoA ⇌ (R)-methylmalonyl-CoA  (intracellular)
   Genes: MetaCyc_GI4D_807_MONOMER

583. MNXR20792_i
   (S)-4,5-dihydroxypentane-2,3-dione ⇌ (2S,4S)-2-methyl-2,4-dihydroxydihydrofuran-3-one  (intracellular)

584. MNXR20794_i
   H2O + (2S,4S)-2-methyl-2,4-dihydroxydihydrofuran-3-one ⇌ (2S,4S)-2-methyl-2,3,3,4-tetrahydroxytetrahydrofuran  (intracellular)

585. MNXR22478_i, EC 3.2.1.1
   starch + H2O ⇌ a large-branched glucan  (intracellular)
   Genes: MetaCyc_GI4D_773_MONOMER

586. MNXR62124_i
   (S)-4,5-dihydroxypentane-2,3-dione ⇌ (2R,4S)-2-methyl-2,4-dihydroxydihydrofuran-3-one  (intracellular)

587. MNXR62125_i
   H2O + (2R,4S)-2-methyl-2,4-dihydroxydihydrofuran-3-one ⇌ (2R,4S)-2-methyltetrahydrofuran-2,3,3,4-tetrol  (intracellular)

588. MNXR63002_i
   2-Hydroxy-2,4-pentadienoate ⇌ (3Z)-2-oxopent-3-enoate  (intracellular)

589. MNXR62606_i, EC 3.1.1.29
   H2O + Asn-tRNA(Asn) ⇌ 2 H(+) + L-asparagine zwitterion + tRNA(Asn)  (intracellular)
   Genes: MetaCyc_GI4D_1619_MONOMER

590. MNXR61873_i, EC 3.1.1.29
   H2O + N-substituted aminoacyl-tRNA ⇌ an N-substituted amino acid + polynucleotide  (intracellular)
   Genes: MetaCyc_GI4D_1619_MONOMER

591. MNXR24139_i, EC 3.2.2.23
   an AP(apurinic or apyrimidinic) site created by glycosylic bond cleavage ⇌ a damaged DNA (purine or pyrimidine)  (intracellular)
   Genes: MetaCyc_GI4D_1581_MONOMER

592. MNXR63871_i
   ADP + single-stranded DNA + phosphate ⇌ a supercoiled duplex DNA + ATP  (intracellular)
   Genes: MetaCyc_GI4D_687_MONOMER or MetaCyc_GI4D_953_MONOMER or MetaCyc_GI4D_1593_MONOMER or MetaCyc_GI4D_1615_MONOMER

593. MNXR22398_i
   2,3-diketogulonate ⇌ 2-carboxy-L-xylonolactone  (intracellular)

594. MNXR22399_i
   H2O + 2-carboxy-L-xylonolactone ⇌ H(+) + 2-carboxy-L-threo-pentonate  (intracellular)

595. MNXR62102_i, EC 2.5.1.17
   ATP + cob(I)yrinate a,c-diamide ⇌ adenosylcob(III)yrinate a,c-diamide + triphosphate(4-)  (intracellular)
   Genes: MetaCyc_GI4D_810_MONOMER

596. MNXR22400_i
   cyclic- 3,4-O-oxalyl-L-threonate ⇌ cyclic-2,3-O-oxalyl-L-threonate  (intracellular)

597. BIOMASS_REACTION
   glycine + L-tyrosine zwitterion + L-aspartate(1-) + L-lysinium(1+) + L-threonine zwitterion + L-isoleucine zwitterion + L-leucine zwitterion + L-valine zwitterion + L-argininium(1+) + L-asparagine zwitterion + glutamate(1-) + L-glutamine zwitterion + L-proline + L-histidine zwitterion + L-alanine zwitterion + L-serine + L-cysteine zwitterion + L-methionine zwitterion + L-phenylalanine + L-tryptophan zwitterion + AMP + GMP(3-) + CMP + UMP(2-) + dAMP + dGMP(2-) + dCMP(2-) + dTMP + glycogen + ATP → ADP + phosphate + biomass  (biomass)

598. MNXR20651_i, EC 2.7.4.1
   ATP + long chain polyphosphate ⇌ long chain polyphosphate + ADP  (intracellular)
   Genes: MetaCyc_GI4D_811_MONOMER